One subsystem of AGORA2 Staphylococcus aureus subsp aureus VRS5, a genome-scale metabolic model of Staphylococcus aureus subsp aureus VRS5, version 2.01: 124 reactions and 11 genes.

1. 2-methylpropionyl-ACPmalonyl-[acyl-carrier-protein] C-acyltransferase (decarboxylating), EC 2.3.1.41
   2-methylpropionyl-ACP,isobutyryl-ACP + proton + Malonyl-[acyl-carrier protein] => 4-methyl-3-oxo-pentanoyl-ACP + acyl carrier protein + Carbon dioxide  (cytosol)
   Genes: MQI_RS09795 and MQI_RS09800

2. 4-methyl-3-oxo-pentanoyl-ACPNADP+ oxidoreductase, EC 1.1.1.100
   4-methyl-3-oxo-pentanoyl-ACP + proton + Nicotinamide adenine dinucleotide phosphate - reduced <=> 4-methyl-3-hydroxy-pentanoyl-ACP + Nicotinamide adenine dinucleotide phosphate  (cytosol)
   Genes: MQI_RS11050

3. 3-methylbutanoyl-ACPmalonyl-[acyl-carrier-protein] C-acyltransferase (decarboxylating), EC 2.3.1.41
   3-methylbutanoyl-ACP,isovaleryl-ACP + proton + Malonyl-[acyl-carrier protein] => 5-methyl-3-oxo-hexanoyl-ACP + acyl carrier protein + Carbon dioxide  (cytosol)
   Genes: MQI_RS09800 and MQI_RS09795

4. 5-methyl-3-oxo-hexanoyl-ACPNADP+ oxidoreductase, EC 1.1.1.100
   5-methyl-3-oxo-hexanoyl-ACP + proton + Nicotinamide adenine dinucleotide phosphate - reduced <=> 5-methyl-3-hydroxy-hexanoyl-ACP + Nicotinamide adenine dinucleotide phosphate  (cytosol)
   Genes: MQI_RS11050

5. 5-methyl-3-hydroxy-hexanoyl-ACP hydro-lyase, EC 4.2.1.59
   5-methyl-3-hydroxy-hexanoyl-ACP => 5-methyl-trans-hex-2-enoyl-ACP + Water  (cytosol)

6. 5-methyl-trans-hex-2-enoyl-ACPNAD+ oxidoreductase (A-specific), EC 1.3.1.9
   5-methyl-trans-hex-2-enoyl-ACP + proton + Nicotinamide adenine dinucleotide - reduced => 5-methyl-hexanoyl-ACP + Nicotinamide adenine dinucleotide  (cytosol)
   Genes: MQI_RS09930

7. 5-methyl-hexanoyl-ACPmalonyl-[acyl-carrier-protein] C-acyltransferase (decarboxylating), EC 2.3.1.41
   5-methyl-hexanoyl-ACP + proton + Malonyl-[acyl-carrier protein] => 7-methyl-3-oxo-octanoyl-ACP + acyl carrier protein + Carbon dioxide  (cytosol)
   Genes: MQI_RS09800 and MQI_RS09795

8. 7-methyl-3-oxo-octanoyl-ACPNADP+ oxidoreductase, EC 1.1.1.100
   7-methyl-3-oxo-octanoyl-ACP + proton + Nicotinamide adenine dinucleotide phosphate - reduced <=> 7-methyl-3-hydroxy-octanoyl-ACP + Nicotinamide adenine dinucleotide phosphate  (cytosol)
   Genes: MQI_RS11050

9. 7-methyl-3-hydroxy-octanoyl-ACP hydro-lyase, EC 4.2.1.59
   7-methyl-3-hydroxy-octanoyl-ACP => 7-methyl-trans-oct-2-enoyl-ACP + Water  (cytosol)

10. 7-methyl-trans-oct-2-enoyl-ACPNAD+ oxidoreductase (A-specific), EC 1.3.1.9
   7-methyl-trans-oct-2-enoyl-ACP + proton + Nicotinamide adenine dinucleotide - reduced => 7-methyl-octanoyl-ACP + Nicotinamide adenine dinucleotide  (cytosol)
   Genes: MQI_RS09930

11. 7-methyl-octanoyl-ACPmalonyl-[acyl-carrier-protein] C-acyltransferase (decarboxylating), EC 2.3.1.41
   7-methyl-octanoyl-ACP + proton + Malonyl-[acyl-carrier protein] => 9-methyl-3-oxo-decanoyl-ACP + acyl carrier protein + Carbon dioxide  (cytosol)
   Genes: MQI_RS09795 and MQI_RS09800

12. 9-methyl-3-oxo-decanoyl-ACPNADP+ oxidoreductase, EC 1.1.1.100
   9-methyl-3-oxo-decanoyl-ACP + proton + Nicotinamide adenine dinucleotide phosphate - reduced <=> 9-methyl-3-hydroxy-decanoyl-ACP + Nicotinamide adenine dinucleotide phosphate  (cytosol)
   Genes: MQI_RS11050

13. 9-methyl-3-hydroxy-decanoyl-ACP hydro-lyase, EC 4.2.1.59
   9-methyl-3-hydroxy-decanoyl-ACP => 9-methyl-trans-dec-2-enoyl-ACP + Water  (cytosol)

14. 9-methyl-trans-dec-2-enoyl-ACPNAD+ oxidoreductase (A-specific), EC 1.3.1.9
   9-methyl-trans-dec-2-enoyl-ACP + proton + Nicotinamide adenine dinucleotide - reduced => 9-methyl-decanoyl-ACP + Nicotinamide adenine dinucleotide  (cytosol)
   Genes: MQI_RS09930

15. 9-methyl-decanoyl-ACPmalonyl-[acyl-carrier-protein] C-acyltransferase (decarboxylating), EC 2.3.1.41
   9-methyl-decanoyl-ACP + proton + Malonyl-[acyl-carrier protein] => 11-methyl-3-oxo-dodecanoyl-ACP + acyl carrier protein + Carbon dioxide  (cytosol)
   Genes: MQI_RS09795 and MQI_RS09800

16. 11-methyl-3-oxo-dodecanoyl-ACPNADP+ oxidoreductase, EC 1.1.1.100
   11-methyl-3-oxo-dodecanoyl-ACP + proton + Nicotinamide adenine dinucleotide phosphate - reduced <=> 11-methyl-3-hydroxy-dodecanoyl-ACP + Nicotinamide adenine dinucleotide phosphate  (cytosol)
   Genes: MQI_RS11050

17. 11-methyl-3-hydroxy-dodecanoyl-ACP hydro-lyase, EC 4.2.1.59
   11-methyl-3-hydroxy-dodecanoyl-ACP => 11-methyl-trans-dodec-2-enoyl-ACP + Water  (cytosol)

18. 11-methyl-trans-dodec-2-enoyl-ACPNAD+ oxidoreductase (A-specific), EC 1.3.1.9
   11-methyl-trans-dodec-2-enoyl-ACP + proton + Nicotinamide adenine dinucleotide - reduced => 11-methyl-dodecanoyl-ACP + Nicotinamide adenine dinucleotide  (cytosol)
   Genes: MQI_RS09930

19. 11-methyl-dodecanoyl-ACPmalonyl-[acyl-carrier-protein] C-acyltransferase (decarboxylating), EC 2.3.1.41
   11-methyl-dodecanoyl-ACP + proton + Malonyl-[acyl-carrier protein] => 13-methyl-3-oxo-tetra-decanoyl-ACP + acyl carrier protein + Carbon dioxide  (cytosol)
   Genes: MQI_RS09800 and MQI_RS09795

20. 13-methyl-3-oxo-tetra-decanoyl-ACPNADP+ oxidoreductase, EC 1.1.1.100
   13-methyl-3-oxo-tetra-decanoyl-ACP + proton + Nicotinamide adenine dinucleotide phosphate - reduced <=> 13-methyl-3-hydroxy-tetra-decanoyl-ACP + Nicotinamide adenine dinucleotide phosphate  (cytosol)
   Genes: MQI_RS11050

21. 13-methyl-3-hydroxy-tetra-decanoyl-ACP hydro-lyase, EC 4.2.1.59
   13-methyl-3-hydroxy-tetra-decanoyl-ACP => 13-methyl-trans-tetra-dec-2-enoyl-ACP + Water  (cytosol)

22. 13-methyl-trans-tetra-dec-2-enoyl-ACPNAD+ oxidoreductase (A-specific), EC 1.3.1.9
   13-methyl-trans-tetra-dec-2-enoyl-ACP + proton + Nicotinamide adenine dinucleotide - reduced => 13-methyl-tetra-decanoyl-ACP + Nicotinamide adenine dinucleotide  (cytosol)
   Genes: MQI_RS09930

23. 13-methyl-tetra-decanoyl-ACPmalonyl-[acyl-carrier-protein] C-acyltransferase (decarboxylating), EC 2.3.1.41
   13-methyl-tetra-decanoyl-ACP + proton + Malonyl-[acyl-carrier protein] => 15-methyl-3-oxo-hexa-decanoyl-ACP + acyl carrier protein + Carbon dioxide  (cytosol)
   Genes: MQI_RS09800 and MQI_RS09795

24. 15-methyl-3-oxo-hexa-decanoyl-ACPNADP+ oxidoreductase, EC 1.1.1.100
   15-methyl-3-oxo-hexa-decanoyl-ACP + proton + Nicotinamide adenine dinucleotide phosphate - reduced <=> 15-methyl-3-hydroxy-hexa-decanoyl-ACP + Nicotinamide adenine dinucleotide phosphate  (cytosol)
   Genes: MQI_RS11050

25. 15-methyl-3-hydroxy-hexa-decanoyl-ACP hydro-lyase, EC 4.2.1.59
   15-methyl-3-hydroxy-hexa-decanoyl-ACP => 15-methyl-trans-hexa-dec-2-enoyl-ACP + Water  (cytosol)

26. 15-methyl-trans-hexa-dec-2-enoyl-ACPNAD+ oxidoreductase (A-specific), EC 1.3.1.9
   15-methyl-trans-hexa-dec-2-enoyl-ACP + proton + Nicotinamide adenine dinucleotide - reduced => 15-methyl-hexa-decanoyl-ACP + Nicotinamide adenine dinucleotide  (cytosol)
   Genes: MQI_RS09930

27. 4-methyl-3-oxo-hexanoyl-ACPmalonyl-[acyl-carrier-protein] C-acyltransferase (decarboxylating), EC 2.3.1.41
   2-methylbutanoyl-ACP,2-methylbutyryl-ACP + proton + Malonyl-[acyl-carrier protein] => 4-methyl-3-oxo-hexanoyl-ACP + acyl carrier protein + Carbon dioxide  (cytosol)
   Genes: MQI_RS09800 and MQI_RS09795

28. 4-methyl-3-oxo-hexanoyl-ACPNADP+ oxidoreductase, EC 1.1.1.100
   4-methyl-3-oxo-hexanoyl-ACP + proton + Nicotinamide adenine dinucleotide phosphate - reduced <=> 4-methyl-3-hydroxy-hexanoyl-ACP + Nicotinamide adenine dinucleotide phosphate  (cytosol)
   Genes: MQI_RS11050

29. 4-methyl-3-hydroxy-hexanoyl-ACP hydro-lyase, EC 4.2.1.59
   4-methyl-3-hydroxy-hexanoyl-ACP => 4-methyl-trans-hex-2-enoyl-ACP + Water  (cytosol)

30. 4-methyl-trans-hex-2-enoyl-ACPNAD+ oxidoreductase (A-specific), EC 1.3.1.9
   4-methyl-trans-hex-2-enoyl-ACP + proton + Nicotinamide adenine dinucleotide - reduced => 4-methyl-hexanoyl-ACP + Nicotinamide adenine dinucleotide  (cytosol)
   Genes: MQI_RS09930

31. 4-methyl-hexanoyl-ACPmalonyl-[acyl-carrier-protein] C-acyltransferase (decarboxylating), EC 2.3.1.41
   4-methyl-hexanoyl-ACP + proton + Malonyl-[acyl-carrier protein] => 6-methyl-3-oxo-octanoyl-ACP + acyl carrier protein + Carbon dioxide  (cytosol)
   Genes: MQI_RS09795 and MQI_RS09800

32. 6-methyl-3-oxo-octanoyl-ACPNADP+ oxidoreductase, EC 1.1.1.100
   6-methyl-3-oxo-octanoyl-ACP + proton + Nicotinamide adenine dinucleotide phosphate - reduced <=> 6-methyl-3-hydroxy-octanoyl-ACP + Nicotinamide adenine dinucleotide phosphate  (cytosol)
   Genes: MQI_RS11050

33. 6-methyl-3-hydroxy-octanoyl-ACP hydro-lyase, EC 4.2.1.59
   6-methyl-3-hydroxy-octanoyl-ACP => 6-methyl-trans-oct-2-enoyl-ACP + Water  (cytosol)

34. 6-methyl-trans-oct-2-enoyl-ACPNAD+ oxidoreductase (A-specific), EC 1.3.1.9
   6-methyl-trans-oct-2-enoyl-ACP + proton + Nicotinamide adenine dinucleotide - reduced => 6-methyl-octanoyl-ACP + Nicotinamide adenine dinucleotide  (cytosol)
   Genes: MQI_RS09930

35. 6-methyl-octanoyl-ACPmalonyl-[acyl-carrier-protein] C-acyltransferase (decarboxylating), EC 2.3.1.41
   6-methyl-octanoyl-ACP + proton + Malonyl-[acyl-carrier protein] => 8-methyl-3-oxo-decanoyl-ACP + acyl carrier protein + Carbon dioxide  (cytosol)
   Genes: MQI_RS09795 and MQI_RS09800

36. 8-methyl-3-oxo-decanoyl-ACPNADP+ oxidoreductase, EC 1.1.1.100
   8-methyl-3-oxo-decanoyl-ACP + proton + Nicotinamide adenine dinucleotide phosphate - reduced <=> 8-methyl-3-hydroxy-decanoyl-ACP + Nicotinamide adenine dinucleotide phosphate  (cytosol)
   Genes: MQI_RS11050

37. 8-methyl-3-hydroxy-decanoyl-ACP hydro-lyase, EC 4.2.1.59
   8-methyl-3-hydroxy-decanoyl-ACP => 8-methyl-trans-dec-2-enoyl-ACP + Water  (cytosol)

38. 8-methyl-trans-dec-2-enoyl-ACPNAD+ oxidoreductase (A-specific), EC 1.3.1.9
   8-methyl-trans-dec-2-enoyl-ACP + proton + Nicotinamide adenine dinucleotide - reduced => 8-methyl-decanoyl-ACP + Nicotinamide adenine dinucleotide  (cytosol)
   Genes: MQI_RS09930

39. 8-methyl-decanoyl-ACPmalonyl-[acyl-carrier-protein] C-acyltransferase (decarboxylating), EC 2.3.1.41
   8-methyl-decanoyl-ACP + proton + Malonyl-[acyl-carrier protein] => 10-methyl-3-oxo-dodecanoyl-ACP + acyl carrier protein + Carbon dioxide  (cytosol)
   Genes: MQI_RS09795 and MQI_RS09800

40. 10-methyl-3-oxo-dodecanoyl-ACPNADP+ oxidoreductase, EC 1.1.1.100
   10-methyl-3-oxo-dodecanoyl-ACP + proton + Nicotinamide adenine dinucleotide phosphate - reduced <=> 10-methyl-3-hydroxy-dodecanoyl-ACP + Nicotinamide adenine dinucleotide phosphate  (cytosol)
   Genes: MQI_RS11050

41. 10-methyl-3-hydroxy-dodecanoyl-ACP hydro-lyase, EC 4.2.1.59
   10-methyl-3-hydroxy-dodecanoyl-ACP => 10-methyl-trans-dodec-2-enoyl-ACP + Water  (cytosol)

42. 10-methyl-trans-dodec-2-enoyl-ACPNAD+ oxidoreductase (A-specific), EC 1.3.1.9
   10-methyl-trans-dodec-2-enoyl-ACP + proton + Nicotinamide adenine dinucleotide - reduced => 10-methyl-dodecanoyl-ACP + Nicotinamide adenine dinucleotide  (cytosol)
   Genes: MQI_RS09930

43. 10-methyl-dodecanoyl-ACPmalonyl-[acyl-carrier-protein] C-acyltransferase (decarboxylating), EC 2.3.1.41
   10-methyl-dodecanoyl-ACP + proton + Malonyl-[acyl-carrier protein] => 12-methyl-3-oxo-tetra-decanoyl-ACP + acyl carrier protein + Carbon dioxide  (cytosol)
   Genes: MQI_RS09800 and MQI_RS09795

44. 12-methyl-3-oxo-tetra-decanoyl-ACPNADP+ oxidoreductase, EC 1.1.1.100
   12-methyl-3-oxo-tetra-decanoyl-ACP + proton + Nicotinamide adenine dinucleotide phosphate - reduced <=> 12-methyl-3-hydroxy-tetra-decanoyl-ACP + Nicotinamide adenine dinucleotide phosphate  (cytosol)
   Genes: MQI_RS11050

45. 12-methyl-3-hydroxy-tetra-decanoyl-ACP hydro-lyase, EC 4.2.1.59
   12-methyl-3-hydroxy-tetra-decanoyl-ACP => 12-methyl-trans-tetra-dec-2-enoyl-ACP + Water  (cytosol)

46. 12-methyl-trans-tetra-dec-2-enoyl-ACPNAD+ oxidoreductase (A-specific), EC 1.3.1.9
   12-methyl-trans-tetra-dec-2-enoyl-ACP + proton + Nicotinamide adenine dinucleotide - reduced => 12-methyl-tetra-decanoyl-ACP + Nicotinamide adenine dinucleotide  (cytosol)
   Genes: MQI_RS09930

47. 12-methyl-tetra-decanoyl-ACPmalonyl-[acyl-carrier-protein] C-acyltransferase (decarboxylating), EC 2.3.1.41
   12-methyl-tetra-decanoyl-ACP + proton + Malonyl-[acyl-carrier protein] => 14-methyl-3-oxo-hexa-decanoyl-ACP + acyl carrier protein + Carbon dioxide  (cytosol)
   Genes: MQI_RS09795 and MQI_RS09800

48. 14-methyl-3-oxo-hexa-decanoyl-ACPNADP+ oxidoreductase, EC 1.1.1.100
   14-methyl-3-oxo-hexa-decanoyl-ACP + proton + Nicotinamide adenine dinucleotide phosphate - reduced <=> 14-methyl-3-hydroxy-hexa-decanoyl-ACP + Nicotinamide adenine dinucleotide phosphate  (cytosol)
   Genes: MQI_RS11050

49. 14-methyl-3-hydroxy-hexa-decanoyl-ACP hydro-lyase, EC 4.2.1.59
   14-methyl-3-hydroxy-hexa-decanoyl-ACP => 14-methyl-trans-hexa-dec-2-enoyl-ACP + Water  (cytosol)

50. 14-methyl-trans-hexa-dec-2-enoyl-ACPNAD+ oxidoreductase (A-specific), EC 1.3.1.9
   14-methyl-trans-hexa-dec-2-enoyl-ACP + proton + Nicotinamide adenine dinucleotide - reduced => 14-methyl-hexa-decanoyl-ACP + Nicotinamide adenine dinucleotide  (cytosol)
   Genes: MQI_RS09930

51. acyl-CoA dehydrogenase (octanoyl-CoA), reversed, EC 1.3.8.7, 1.3.8.8
   proton + Nicotinamide adenine dinucleotide - reduced + trans-Oct-2-enoyl-CoA => Nicotinamide adenine dinucleotide + Octanoyl-CoA (n-C8:0CoA)  (cytosol)
   Genes: MQI_RS16320 or MQI_RS06220

52. acyl-CoA dehydrogenase (decanoyl-CoA), reversed, EC 1.3.8.7, 1.3.8.8
   trans-Dec-2-enoyl-CoA + proton + Nicotinamide adenine dinucleotide - reduced => Decanoyl-CoA (n-C10:0CoA) + Nicotinamide adenine dinucleotide  (cytosol)
   Genes: MQI_RS16320 or MQI_RS06220

53. acyl-CoA dehydrogenase (dodecanoyl-CoA), reversed, EC 1.3.8.7, 1.3.8.8
   trans-Dodec-2-enoyl-CoA + proton + Nicotinamide adenine dinucleotide - reduced => Dodecanoyl-CoA (n-C12:0CoA) + Nicotinamide adenine dinucleotide  (cytosol)
   Genes: MQI_RS16320 or MQI_RS06220

54. acyl-CoA dehydrogenase (tetradecanoyl-CoA), reversed, EC 1.3.8.7, 1.3.8.8
   proton + Nicotinamide adenine dinucleotide - reduced + trans-Tetradec-2-enoyl-CoA => Nicotinamide adenine dinucleotide + Tetradecanoyl-CoA (n-C14:0CoA)  (cytosol)
   Genes: MQI_RS06220 or MQI_RS16320

55. acyl-CoA dehydrogenase (hexadecanoyl-CoA), irreversible, EC 1.3.8.7, 1.3.8.8
   proton + trans-Hexadec-2-enoyl-CoA + Nicotinamide adenine dinucleotide - reduced => Nicotinamide adenine dinucleotide + Palmitoyl-CoA (n-C16:0CoA)  (cytosol)
   Genes: MQI_RS16320 or MQI_RS06220

56. 10-methyl-trans-undec-2-enoyl-ACPNAD+ oxidoreductase (A-specific), EC 1.3.1.9
   10-methyl-trans-undec-2-enoyl-ACP + proton + Nicotinamide adenine dinucleotide - reduced => 10-methyl-undecanoyl-ACP + Nicotinamide adenine dinucleotide  (cytosol)
   Genes: MQI_RS09930

57. 10-methyl-undecanoyl-ACPmalonyl-[acyl-carrier-protein] C-acyltransferase (decarboxylating), EC 2.3.1.41
   10-methyl-undecanoyl-ACP + proton + Malonyl-[acyl-carrier protein] => 12-methyl-3-oxo-tridecanoyl-ACP + acyl carrier protein + Carbon dioxide  (cytosol)
   Genes: MQI_RS09800 and MQI_RS09795

58. 12-methyl-3-oxo-tridecanoyl-ACPNADP+ oxidoreductase, EC 1.1.1.100
   12-methyl-3-oxo-tridecanoyl-ACP + proton + Nicotinamide adenine dinucleotide phosphate - reduced <=> 12-methyl-3-hydroxy-tridecanoyl-ACP + Nicotinamide adenine dinucleotide phosphate  (cytosol)
   Genes: MQI_RS11050

59. 12-methyl-trans-tridec-2-enoyl-ACPNAD+ oxidoreductase (A-specific), EC 1.3.1.9
   12-methyl-trans-tridec-2-enoyl-ACP + proton + Nicotinamide adenine dinucleotide - reduced => 12-methyl-tridecanoyl-ACP + Nicotinamide adenine dinucleotide  (cytosol)
   Genes: MQI_RS09930

60. 12-methyl-tridecanoyl-ACPmalonyl-[acyl-carrier-protein] C-acyltransferase (decarboxylating), EC 2.3.1.41
   12-methyl-tridecanoyl-ACP + proton + Malonyl-[acyl-carrier protein] => 14-methyl-3-oxo-pentadecanoyl-ACP + acyl carrier protein + Carbon dioxide  (cytosol)
   Genes: MQI_RS09795 and MQI_RS09800

61. 14-methyl-3-oxo-pentadecanoyl-ACPNADP+ oxidoreductase, EC 1.1.1.100
   14-methyl-3-oxo-pentadecanoyl-ACP + proton + Nicotinamide adenine dinucleotide phosphate - reduced <=> 14-methyl-3-hydroxy-pentadecanoyl-ACP + Nicotinamide adenine dinucleotide phosphate  (cytosol)
   Genes: MQI_RS11050

62. 14-methyl-trans-pentadec-2-enoyl-ACPNAD+ oxidoreductase (A-specific), EC 1.3.1.9
   14-methyl-trans-pentadec-2-enoyl-ACP + proton + Nicotinamide adenine dinucleotide - reduced => 14-methyl-pentadecanoyl-ACP + Nicotinamide adenine dinucleotide  (cytosol)
   Genes: MQI_RS09930

63. 4-methyl-trans-pent-2-enoyl-ACPNAD+ oxidoreductase (A-specific), EC 1.3.1.9
   4-methyl-trans-pent-2-enoyl-ACP + proton + Nicotinamide adenine dinucleotide - reduced => 4-methyl-pentanoyl-ACP + Nicotinamide adenine dinucleotide  (cytosol)
   Genes: MQI_RS09930

64. 4-methyl-pentanoyl-ACPmalonyl-[acyl-carrier-protein] C-acyltransferase (decarboxylating), EC 2.3.1.41
   4-methyl-pentanoyl-ACP + proton + Malonyl-[acyl-carrier protein] => 6-methyl-3-oxo-heptanoyl-ACP + acyl carrier protein + Carbon dioxide  (cytosol)
   Genes: MQI_RS09795 and MQI_RS09800

65. 6-methyl-3-oxo-heptanoyl-ACPNADP+ oxidoreductase, EC 1.1.1.100
   6-methyl-3-oxo-heptanoyl-ACP + proton + Nicotinamide adenine dinucleotide phosphate - reduced <=> 6-methyl-3-hydroxy-heptanoyl-ACP + Nicotinamide adenine dinucleotide phosphate  (cytosol)
   Genes: MQI_RS11050

66. 6-methyl-trans-hept-2-enoyl-ACPNAD+ oxidoreductase (A-specific), EC 1.3.1.9
   6-methyl-trans-hept-2-enoyl-ACP + proton + Nicotinamide adenine dinucleotide - reduced => 6-methyl-heptanoyl-ACP + Nicotinamide adenine dinucleotide  (cytosol)
   Genes: MQI_RS09930

67. 6-methyl-heptanoyl-ACPmalonyl-[acyl-carrier-protein] C-acyltransferase (decarboxylating), EC 2.3.1.41
   6-methyl-heptanoyl-ACP + proton + Malonyl-[acyl-carrier protein] => 8-methyl-3-oxo-nonanoyl-ACP + acyl carrier protein + Carbon dioxide  (cytosol)
   Genes: MQI_RS09795 and MQI_RS09800

68. 8-methyl-3-oxo-nonanoyl-ACPNADP+ oxidoreductase, EC 1.1.1.100
   8-methyl-3-oxo-nonanoyl-ACP + proton + Nicotinamide adenine dinucleotide phosphate - reduced <=> 8-methyl-3-hydroxy-nonanoyl-ACP + Nicotinamide adenine dinucleotide phosphate  (cytosol)
   Genes: MQI_RS11050

69. 8-methyl-trans-non-2-enoyl-ACPNAD+ oxidoreductase (A-specific), EC 1.3.1.9
   8-methyl-trans-non-2-enoyl-ACP + proton + Nicotinamide adenine dinucleotide - reduced => 8-methyl-nonanoyl-ACP + Nicotinamide adenine dinucleotide  (cytosol)
   Genes: MQI_RS09930

70. 8-methyl-nonanoyl-ACPmalonyl-[acyl-carrier-protein] C-acyltransferase (decarboxylating), EC 2.3.1.41
   8-methyl-nonanoyl-ACP + proton + Malonyl-[acyl-carrier protein] => 10-methyl-3-oxo-undecanoyl-ACP + acyl carrier protein + Carbon dioxide  (cytosol)
   Genes: MQI_RS09800 and MQI_RS09795

71. 10-methyl-3-oxo-undecanoyl-ACPNADP+ oxidoreductase, EC 1.1.1.100
   10-methyl-3-oxo-undecanoyl-ACP + proton + Nicotinamide adenine dinucleotide phosphate - reduced <=> 10-methyl-3-hydroxy-undecanoyl-ACP + Nicotinamide adenine dinucleotide phosphate  (cytosol)
   Genes: MQI_RS11050

72. 2-Methylprop-2-enoyl-CoA (2-Methylbut-2-enoyl-CoA), EC 4.2.1.17
   2-methylcrotonoyl-CoA(4-) + Water <=> (2S,3S)-3-hydroxy-2-methylbutanoyl-CoA(4-)  (cytosol)
   Genes: MQI_RS06500

73. 3-hydroxyacyl-CoA dehydrogenase (2-Methylacetoacetyl-CoA), EC 1.1.1.35
   (2S,3S)-3-hydroxy-2-methylbutanoyl-CoA(4-) + Nicotinamide adenine dinucleotide <=> 2-methylacetoacetyl-CoA(4-) + proton + Nicotinamide adenine dinucleotide - reduced  (cytosol)
   Genes: MQI_RS06500 and (MQI_RS06500 or MQI_RS16625)

74. Fatty-Acid- Coenzyme A Ligase (Tetradecanoate), EC 6.2.1.3
   ATP + Coenzyme A + tetradecanoate (n-C14:0) => AMP + Diphosphate + Tetradecanoyl-CoA (n-C14:0CoA)  (cytosol)
   Genes: MQI_RS06240 or MQI_RS08095 or MQI_RS06510

75. C160 Fatty Acid Activation, EC 6.2.1.3
   ATP + Coenzyme A + Hexadecanoate (n-C16:0) => AMP + Palmitoyl-CoA (n-C16:0CoA) + Diphosphate  (cytosol)
   Genes: MQI_RS08095 or MQI_RS06240 or MQI_RS06510

76. Fatty-Acid- Coenzyme A Ligase (Hexadecenoate)
   ATP + Coenzyme A + Hexadecenoate (n-C16:1) <=> AMP + Hexadecenoyl-CoA (n-C16:1CoA) + Diphosphate  (cytosol)
   Genes: MQI_RS08095 or MQI_RS06240 or MQI_RS06510

77. C180 Fatty Acid Activation, EC 6.2.1.3
   ATP + Coenzyme A + octadecanoate (n-C18:0) => AMP + Diphosphate + Stearoyl-CoA (n-C18:0CoA)  (cytosol)
   Genes: MQI_RS06510 or MQI_RS08095 or MQI_RS06240

78. C181 Fatty Acid Activation, EC 6.2.1.3
   ATP + Coenzyme A + octadecenoate (n-C18:1) => AMP + Octadecenoyl-CoA (n-C18:1CoA) + Diphosphate  (cytosol)
   Genes: MQI_RS08095 or MQI_RS06240 or MQI_RS06510

79. fatty-acid--CoA ligase (ANTEISO15), EC 6.2.1.3
   ATP + Coenzyme A + Fatty acid (Anteiso-C15:0) <=> fa4coa,Anteiso-C15:0 CoA Anteisopentadecanoyl-CoA + AMP + Diphosphate  (cytosol)
   Genes: MQI_RS06510 or MQI_RS06240 or MQI_RS08095

80. fatty-acid--CoA ligase (ANTEISO17), EC 6.2.1.3
   ATP + Coenzyme A + Fatty acid (Anteiso-C17:0) <=> fa12coa,Anteiso-C17:0 CoA Anteisoheptadecanoyl-CoA + AMP + Diphosphate  (cytosol)
   Genes: MQI_RS06510 or MQI_RS06240 or MQI_RS08095

81. fatty-acid--CoA ligase (ISO14), EC 6.2.1.3
   ATP + Coenzyme A + Fatty acid (Iso-C14:0) <=> AMP + fa1coa,Iso-C14:0 CoA Isotetradecanoyl-CoA + Diphosphate  (cytosol)
   Genes: MQI_RS06510 or MQI_RS08095 or MQI_RS06240

82. fatty-acid--CoA ligase (ISO15), EC 6.2.1.3
   ATP + Coenzyme A + Fatty acid (Iso-C15:0) <=> AMP + fa3coa,Iso-C15:0 CoA Isopentadecanoyl-CoA + Diphosphate  (cytosol)
   Genes: MQI_RS06510 or MQI_RS08095 or MQI_RS06240

83. fatty-acid--CoA ligase (ISO16), EC 6.2.1.3
   ATP + Coenzyme A + Fatty acid (iso-C16:0) <=> AMP + fa6coa,Iso-C16:0 CoA Isohexadecanoyl-CoA + Diphosphate  (cytosol)
   Genes: MQI_RS06240 or MQI_RS08095 or MQI_RS06510

84. fatty-acid--CoA ligase (ISO17), EC 6.2.1.3
   ATP + Coenzyme A + Fatty acid (Iso-C17:0) <=> AMP + fa11coa, Iso-C17:0 CoA Isoheptadecanoyl-CoA + Diphosphate  (cytosol)
   Genes: MQI_RS06510 or MQI_RS08095 or MQI_RS06240

85. 3-hydroxyacyl-CoA dehydrogenase (acetoacetyl-CoA), EC 1.1.1.35
   Acetoacetyl-CoA + proton + Nicotinamide adenine dinucleotide - reduced <=> (S)-3-hydroxybutanoyl-CoA(4-) + Nicotinamide adenine dinucleotide  (cytosol)
   Genes: (MQI_RS16625 or MQI_RS06500) and MQI_RS06500

86. 3-hydroxyacyl-CoA dehydrogenase (3-oxohexanoyl-CoA), EC 1.1.1.35
   3-Oxohexanoyl-CoA + proton + Nicotinamide adenine dinucleotide - reduced <=> (S)-3-Hydroxyhexanoyl-CoA + Nicotinamide adenine dinucleotide  (cytosol)
   Genes: (MQI_RS16625 or MQI_RS06500) and MQI_RS06500

87. 3-hydroxyacyl-CoA dehydrogenase (3-oxooctanoyl-CoA), EC 1.1.1.35
   3-Oxooctanoyl-CoA + proton + Nicotinamide adenine dinucleotide - reduced <=> (S)-3-Hydroxyoctanoyl-CoA + Nicotinamide adenine dinucleotide  (cytosol)
   Genes: MQI_RS06500 and (MQI_RS16625 or MQI_RS06500)

88. 3-hydroxyacyl-CoA dehydrogenase (3-oxodecanoyl-CoA), EC 1.1.1.35
   3-Oxodecanoyl-CoA + proton + Nicotinamide adenine dinucleotide - reduced <=> (S)-3-Hydroxydecanoyl-CoA + Nicotinamide adenine dinucleotide  (cytosol)
   Genes: (MQI_RS06500 or MQI_RS16625) and MQI_RS06500

89. 3-hydroxyacyl-CoA dehydrogenase (3-oxododecanoyl-CoA), EC 1.1.1.35
   3-Oxododecanoyl-CoA + proton + Nicotinamide adenine dinucleotide - reduced <=> (S)-3-Hydroxydodecanoyl-CoA + Nicotinamide adenine dinucleotide  (cytosol)
   Genes: (MQI_RS06500 or MQI_RS16625) and MQI_RS06500

90. 3-hydroxyacyl-CoA dehydrogenase (3-oxotetradecanoyl-CoA), EC 1.1.1.35
   3-Oxotetradecanoyl-CoA + proton + Nicotinamide adenine dinucleotide - reduced <=> (S)-3-Hydroxytetradecanoyl-CoA + Nicotinamide adenine dinucleotide  (cytosol)
   Genes: MQI_RS06500 and (MQI_RS16625 or MQI_RS06500)

91. 3-hydroxyacyl-CoA dehydrogenase (3-oxohexadecanoyl-CoA), EC 1.1.1.35
   3-oxopalmitoyl-CoA(4-) + proton + Nicotinamide adenine dinucleotide - reduced <=> (S)-3-Hydroxyhexadecanoyl-CoA + Nicotinamide adenine dinucleotide  (cytosol)
   Genes: (MQI_RS16625 or MQI_RS06500) and MQI_RS06500

92. 3-hydroxyadipyl-CoA dehydrogenase (NADH), EC 1.1.1.35
   (3S)-3-Hydroxyadipyl-CoA + Nicotinamide adenine dinucleotide => proton + Nicotinamide adenine dinucleotide - reduced + 3-Oxoadipyl-CoA  (cytosol)
   Genes: (MQI_RS16625 or MQI_RS06500) and MQI_RS06500

93. beta-ketoacyl-ACP synthase, EC 2.3.1.41
   Acetyl-ACP + proton + Malonyl-[acyl-carrier protein] => acyl carrier protein + Acetoacetyl-ACP + Carbon dioxide  (cytosol)
   Genes: MQI_RS09800 and MQI_RS09795

94. 3-oxoacyl-[acyl-carrier-protein] reductase (n-C4:0), EC 1.1.1.100
   Acetoacetyl-ACP + proton + Nicotinamide adenine dinucleotide phosphate - reduced <=> (3R)-3-Hydroxyacyl-[acyl-carrier protein] + Nicotinamide adenine dinucleotide phosphate  (cytosol)
   Genes: MQI_RS11050

95. 3-hydroxyacyl-[acyl-carrier-protein] dehydratase (n-C4:0), EC 4.2.1.59
   (3R)-3-Hydroxyacyl-[acyl-carrier protein] => But-2-enoyl-[acyl-carrier protein] + Water  (cytosol)

96. enoyl-[acyl-carrier-protein] reductase (NADH) (n-C4:0), EC 1.3.1.9
   But-2-enoyl-[acyl-carrier protein] + proton + Nicotinamide adenine dinucleotide - reduced => Butyryl-ACP (n-C4:0ACP) + Nicotinamide adenine dinucleotide  (cytosol)
   Genes: MQI_RS09930

97. 3-oxoacyl-[acyl-carrier-protein] synthase (n-C6:0), EC 2.3.1.41
   Butyryl-ACP (n-C4:0ACP) + proton + Malonyl-[acyl-carrier protein] => 3-Oxohexanoyl-[acyl-carrier protein] + acyl carrier protein + Carbon dioxide  (cytosol)
   Genes: MQI_RS09800 and MQI_RS09795

98. 3-oxoacyl-[acyl-carrier-protein] reductase (n-C6:0), EC 1.1.1.100
   3-Oxohexanoyl-[acyl-carrier protein] + proton + Nicotinamide adenine dinucleotide phosphate - reduced <=> (R)-3-Hydroxyhexanoyl-[acyl-carrier protein] + Nicotinamide adenine dinucleotide phosphate  (cytosol)
   Genes: MQI_RS11050

99. 3-hydroxyacyl-[acyl-carrier-protein] dehydratase (n-C6:0), EC 4.2.1.59
   (R)-3-Hydroxyhexanoyl-[acyl-carrier protein] => Water + trans-Hex-2-enoyl-[acyl-carrier protein]  (cytosol)

100. enoyl-[acyl-carrier-protein] reductase (NADH) (n-C6:0), EC 1.3.1.9
   proton + Nicotinamide adenine dinucleotide - reduced + trans-Hex-2-enoyl-[acyl-carrier protein] => Hexanoyl-ACP (n-C6:0ACP) + Nicotinamide adenine dinucleotide  (cytosol)
   Genes: MQI_RS09930

101. 3-oxoacyl-[acyl-carrier-protein] synthase (n-C8:0), EC 2.3.1.41
   proton + Hexanoyl-ACP (n-C6:0ACP) + Malonyl-[acyl-carrier protein] => 3-Oxooctanoyl-[acyl-carrier protein] + acyl carrier protein + Carbon dioxide  (cytosol)
   Genes: MQI_RS09795 and MQI_RS09800

102. 3-oxoacyl-[acyl-carrier-protein] reductase (n-C8:0), EC 1.1.1.100
   3-Oxooctanoyl-[acyl-carrier protein] + proton + Nicotinamide adenine dinucleotide phosphate - reduced <=> (R)-3-Hydroxyoctanoyl-[acyl-carrier protein] + Nicotinamide adenine dinucleotide phosphate  (cytosol)
   Genes: MQI_RS11050

103. 3-hydroxyacyl-[acyl-carrier-protein] dehydratase (n-C8:0), EC 4.2.1.59
   (R)-3-Hydroxyoctanoyl-[acyl-carrier protein] => Water + trans-Oct-2-enoyl-[acyl-carrier protein]  (cytosol)

104. enoyl-[acyl-carrier-protein] reductase (NADH) (n-C8:0), EC 1.3.1.9
   proton + Nicotinamide adenine dinucleotide - reduced + trans-Oct-2-enoyl-[acyl-carrier protein] => Nicotinamide adenine dinucleotide + Octanoyl-ACP (n-C8:0ACP)  (cytosol)
   Genes: MQI_RS09930

105. 3-oxoacyl-[acyl-carrier-protein] synthase (n-C10:0), EC 2.3.1.41
   proton + Malonyl-[acyl-carrier protein] + Octanoyl-ACP (n-C8:0ACP) => 3-Oxodecanoyl-[acyl-carrier protein] + acyl carrier protein + Carbon dioxide  (cytosol)
   Genes: MQI_RS09795 and MQI_RS09800

106. 3-oxoacyl-[acyl-carrier-protein] reductase (n-C10:0), EC 1.1.1.100
   3-Oxodecanoyl-[acyl-carrier protein] + proton + Nicotinamide adenine dinucleotide phosphate - reduced <=> (R)-3-Hydroxydecanoyl-[acyl-carrier protein] + Nicotinamide adenine dinucleotide phosphate  (cytosol)
   Genes: MQI_RS11050

107. 3-hydroxyacyl-[acyl-carrier-protein] dehydratase (n-C10:0), EC 4.2.1.59
   (R)-3-Hydroxydecanoyl-[acyl-carrier protein] => Water + trans-Dec-2-enoyl-[acyl-carrier protein]  (cytosol)

108. enoyl-[acyl-carrier-protein] reductase (NADH) (n-C10:0), EC 1.3.1.9
   proton + Nicotinamide adenine dinucleotide - reduced + trans-Dec-2-enoyl-[acyl-carrier protein] => Decanoyl-ACP (n-C10:0ACP) + Nicotinamide adenine dinucleotide  (cytosol)
   Genes: MQI_RS09930

109. 3-oxoacyl-[acyl-carrier-protein] synthase (n-C12:0), EC 2.3.1.41
   Decanoyl-ACP (n-C10:0ACP) + proton + Malonyl-[acyl-carrier protein] => 3-Oxododecanoyl-[acyl-carrier protein] + acyl carrier protein + Carbon dioxide  (cytosol)
   Genes: MQI_RS09795 and MQI_RS09800

110. 3-oxoacyl-[acyl-carrier-protein] reductase (n-C12:0), EC 1.1.1.100
   3-Oxododecanoyl-[acyl-carrier protein] + proton + Nicotinamide adenine dinucleotide phosphate - reduced <=> (R)-3-Hydroxydodecanoyl-[acyl-carrier protein] + Nicotinamide adenine dinucleotide phosphate  (cytosol)
   Genes: MQI_RS11050

111. 3-hydroxyacyl-[acyl-carrier-protein] dehydratase (n-C12:0), EC 4.2.1.59
   (R)-3-Hydroxydodecanoyl-[acyl-carrier protein] => Water + trans-Dodec-2-enoyl-[acyl-carrier protein]  (cytosol)

112. enoyl-[acyl-carrier-protein] reductase (NADH) (n-C12:0), EC 1.3.1.9
   proton + Nicotinamide adenine dinucleotide - reduced + trans-Dodec-2-enoyl-[acyl-carrier protein] => Dodecanoyl-ACP (n-C12:0ACP) + Nicotinamide adenine dinucleotide  (cytosol)
   Genes: MQI_RS09930

113. 3-oxoacyl-[acyl-carrier-protein] synthase (n-C14:0), EC 2.3.1.41
   Dodecanoyl-ACP (n-C12:0ACP) + proton + Malonyl-[acyl-carrier protein] => 3-Oxotetradecanoyl-[acyl-carrier protein] + acyl carrier protein + Carbon dioxide  (cytosol)
   Genes: MQI_RS09795 and MQI_RS09800

114. 3-oxoacyl-[acyl-carrier-protein] reductase (n-C14:0), EC 1.1.1.100
   3-Oxotetradecanoyl-[acyl-carrier protein] + proton + Nicotinamide adenine dinucleotide phosphate - reduced <=> (R)-3-Hydroxytetradecanoyl-[acyl-carrier protein] + Nicotinamide adenine dinucleotide phosphate  (cytosol)
   Genes: MQI_RS11050

115. 3-hydroxyacyl-[acyl-carrier-protein] dehydratase (n-C14:0), EC 4.2.1.59
   (R)-3-Hydroxytetradecanoyl-[acyl-carrier protein] => Water + trans-Tetradec-2-enoyl-[acyl-carrier protein]  (cytosol)

116. enoyl-[acyl-carrier-protein] reductase (NADH) (n-C14:0), EC 1.3.1.9
   proton + Nicotinamide adenine dinucleotide - reduced + trans-Tetradec-2-enoyl-[acyl-carrier protein] => Myristoyl-ACP (n-C14:0ACP) + Nicotinamide adenine dinucleotide  (cytosol)
   Genes: MQI_RS09930

117. 3-oxoacyl-[acyl-carrier-protein] synthase (n-C16:0), EC 2.3.1.41
   proton + Malonyl-[acyl-carrier protein] + Myristoyl-ACP (n-C14:0ACP) => 3-Oxohexadecanoyl-[acyl-carrier protein] + acyl carrier protein + Carbon dioxide  (cytosol)
   Genes: MQI_RS09800 and MQI_RS09795

118. 3-oxoacyl-[acyl-carrier-protein] reductase (n-C16:0), EC 1.1.1.100
   3-Oxohexadecanoyl-[acyl-carrier protein] + proton + Nicotinamide adenine dinucleotide phosphate - reduced <=> R-3-hydroxypalmitoyl-[acyl-carrier protein] + Nicotinamide adenine dinucleotide phosphate  (cytosol)
   Genes: MQI_RS11050

119. 3-hydroxyacyl-[acyl-carrier-protein] dehydratase (n-C16:0), EC 4.2.1.59
   R-3-hydroxypalmitoyl-[acyl-carrier protein] => Water + trans-Hexadec-2-enoyl-[acyl-carrier protein]  (cytosol)

120. enoyl-[acyl-carrier-protein] reductase (NADH) (n-C16:0), EC 1.3.1.9
   proton + Nicotinamide adenine dinucleotide - reduced + trans-Hexadec-2-enoyl-[acyl-carrier protein] => Nicotinamide adenine dinucleotide + Palmitoyl-ACP (n-C16:0ACP)  (cytosol)
   Genes: MQI_RS09930

121. 3-oxoacyl-[acyl-carrier-protein] synthase (n-C18:0), EC 2.3.1.41
   proton + Malonyl-[acyl-carrier protein] + Palmitoyl-ACP (n-C16:0ACP) => 3-Oxooctadecanoyl-[acyl-carrier protein] + acyl carrier protein + Carbon dioxide  (cytosol)
   Genes: MQI_RS09800 and MQI_RS09795

122. 3-oxoacyl-[acyl-carrier-protein] reductase (n-C18:0), EC 1.1.1.100
   3-Oxooctadecanoyl-[acyl-carrier protein] + proton + Nicotinamide adenine dinucleotide phosphate - reduced <=> (R)-3-Hydroxyoctadecanoyl-[acyl-carrier protein] + Nicotinamide adenine dinucleotide phosphate  (cytosol)
   Genes: MQI_RS11050

123. 3-hydroxyacyl-[acyl-carrier-protein] dehydratase (n-C18:0), EC 4.2.1.59
   (R)-3-Hydroxyoctadecanoyl-[acyl-carrier protein] => Water + trans-octadec-2-enoyl-[acyl-carrier protein]  (cytosol)

124. enoyl-[acyl-carrier-protein] reductase (NADH) (n-C18:0), EC 1.3.1.9
   proton + Nicotinamide adenine dinucleotide - reduced + trans-octadec-2-enoyl-[acyl-carrier protein] => Nicotinamide adenine dinucleotide + Octadecanoyl-ACP (n-C18:0ACP)  (cytosol)
   Genes: MQI_RS09930

Genes: MQI_RS11050, MQI_RS09795, MQI_RS09800, MQI_RS16320, MQI_RS06220, MQI_RS09930, MQI_RS06500, MQI_RS06240, MQI_RS08095, MQI_RS06510, MQI_RS16625

Subsystem: Fatty acid synthesis